# Microbial metabolism in diverse environments - Methanococcus aeolicus (part 2 of 2)
KEGG pathway mae01120
Organism: Methanococcus aeolicus (Prokaryotes > Archaea > Methanobacteriota > Methanococcus)
The steps and any description are KEGG's general ones. This genome's genes are matched to them by orthology.
Only part of this genome's gene assignments is listed here.

Reductive pentose phosphate cycle (Calvin cycle) (module M00165, partly present):
(7) D-Fructose 6-phosphate + D-Glyceraldehyde 3-phosphate <=> D-Erythrose 4-phosphate + D-Xylulose 5-phosphate. Reaction R01067 (Maeo_1503, Maeo_1505), as in step 1 of module M00007.
(8) D-Erythrose 4-phosphate + Glycerone phosphate <=> Sedoheptulose 1,7-bisphosphate. Reaction R01829.
(9) From the product of step 7: D-Erythrose 4-phosphate + D-Fructose 6-phosphate <=> Sedoheptulose 7-phosphate + D-Glyceraldehyde 3-phosphate. Reaction R08575 (Maeo_0278), as in step 2 of module M00007.
(10) From the product of step 8: Sedoheptulose 1,7-bisphosphate <=> Sedoheptulose 7-phosphate. Reaction R01845.
(11) Sedoheptulose 7-phosphate + D-Glyceraldehyde 3-phosphate <=> D-Ribose 5-phosphate + D-Xylulose 5-phosphate. Reaction R01641 (Maeo_1503, Maeo_1505), as in step 3 of module M00007.
(12) D-Ribose 5-phosphate <=> D-Ribulose 5-phosphate. Reaction R01056 (Maeo_0737), as in step 5 of module M00007.
(13) From the product of step 11: D-Xylulose 5-phosphate <=> D-Ribulose 5-phosphate. Reaction R01529 (Maeo_1504), as in step 4 of module M00007.
(14) D-Ribulose 5-phosphate <=> D-Ribulose 1,5-bisphosphate. Reaction R01523.

Pentose phosphate pathway (Pentose phosphate cycle) (module M00004, partly present):
(1) beta-D-Glucose 6-phosphate <=> D-Glucono-1,5-lactone 6-phosphate. Reaction R02736 or R10907.
(2) D-Glucono-1,5-lactone 6-phosphate <=> 6-Phospho-D-gluconate. Reaction R02035.
(3) 6-Phospho-D-gluconate <=> D-Ribulose 5-phosphate. Reaction R01528 or R10221.
(4) D-Ribulose 5-phosphate <=> D-Xylulose 5-phosphate. Reaction R01529 (Maeo_1504), as in step 4 of module M00007.
(5) From the product of step 3: D-Ribulose 5-phosphate <=> D-Ribose 5-phosphate. Reaction R01056 (Maeo_0737), as in step 5 of module M00007.
(6) D-Ribose 5-phosphate + D-Xylulose 5-phosphate <=> Sedoheptulose 7-phosphate + D-Glyceraldehyde 3-phosphate. Reaction R01641 (Maeo_1503, Maeo_1505), as in step 3 of module M00007.
(7) Sedoheptulose 7-phosphate + D-Glyceraldehyde 3-phosphate <=> D-Erythrose 4-phosphate + D-Fructose 6-phosphate. Reaction R08575 (Maeo_0278), as in step 2 of module M00007.
(8) D-Erythrose 4-phosphate + D-Xylulose 5-phosphate <=> D-Fructose 6-phosphate + D-Glyceraldehyde 3-phosphate. Reaction R01067 (Maeo_1503, Maeo_1505), as in step 1 of module M00007.
(9) D-Fructose 6-phosphate <=> alpha-D-Glucose 6-phosphate. alpha-D-Glucose 6-phosphate <=> D-Fructose 6-phosphate (R13199, EC 5.3.1.9). Catalysed by glucose-6-phosphate isomerase: Maeo_0006.
(10) alpha-D-Glucose 6-phosphate <=> beta-D-Glucose 6-phosphate (R02739, EC 5.3.1.9). Catalysed by glucose-6-phosphate isomerase: Maeo_0006.

Coenzyme F430 biosynthesis, sirohydrochlorin => coenzyme F430 (module M00836, partly present):
(1) Sirohydrochlorin <=> Nickel-sirohydrochlorin. Sirohydrochlorin + Nickel(2+) <=> Nickel-sirohydrochlorin + 2 H+ (R11626, EC 4.99.1.11). Catalysed by sirohydrochlorin cobalto/nickelchelatase: Maeo_1381.
(2) Nickel-sirohydrochlorin <=> Nickel-sirohydrochlorin a,c-diamide. Reaction R11627.
(3) Nickel-sirohydrochlorin a,c-diamide <=> 15,17(3)-Seco-F430-17(3)-acid. ATP + Nickel-sirohydrochlorin a,c-diamide + 3 Reduced acceptor + H2O <=> ADP + Orthophosphate + 15,17(3)-Seco-F430-17(3)-acid + 3 Acceptor (R11628, EC 6.3.3.7). Catalysed by Ni-sirohydrochlorin a,c-diamide reductive cyclase subunit CfbD: Maeo_1313.
(4) 15,17(3)-Seco-F430-17(3)-acid <=> Coenzyme F430. 15,17(3)-Seco-F430-17(3)-acid + ATP <=> Coenzyme F430 + ADP + Orthophosphate (R11629, EC 6.4.1.9). Catalysed by coenzyme F430 synthetase: Maeo_1414.

Further reactions:
- Acetoacetyl-CoA <=> Acetyl-CoA. 2 Acetyl-CoA <=> CoA + Acetoacetyl-CoA (R00238, EC 2.3.1.9). Catalysed by acetyl-CoA C-acetyltransferase: Maeo_0021.
- Pyruvate <=> Phosphoenolpyruvate. ATP + Pyruvate + H2O <=> AMP + Phosphoenolpyruvate + Orthophosphate (R00199, EC 2.7.9.2). Catalysed by pyruvate, water dikinase: Maeo_0271.
- Glycine <=> L-Serine. 5,10-Methylenetetrahydrofolate + Glycine + H2O <=> Tetrahydrofolate + L-Serine (R00945, EC 2.1.2.1). Catalysed by glycine hydroxymethyltransferase: Maeo_1046.
- 2-Phospho-D-glycerate <=> Phosphoenolpyruvate. 2-Phospho-D-glycerate <=> Phosphoenolpyruvate + H2O (R00658, EC 4.2.1.11). Catalysed by enolase 1/2/3: Maeo_0609.
- Acetyl-CoA + Tetrahydrofolate <=> CO + 5-Methyltetrahydrofolate. Tetrahydrofolate + Acetyl-CoA <=> 5-Methyltetrahydrofolate + CoA + CO (R10243, EC 2.1.1.258, 2.3.1.169). Catalysed by acetyl-CoA decarbonylase/synthase, CODH/ACS complex subunit delta: Maeo_0210; acetyl-CoA decarbonylase/synthase, CODH/ACS complex subunit gamma: Maeo_0211.
- L-Aspartate <=> 4-Phospho-L-aspartate. ATP + L-Aspartate <=> ADP + 4-Phospho-L-aspartate (R00480, EC 2.7.2.4). Catalysed by aspartate kinase: Maeo_0676.
- 4-Phospho-L-aspartate <=> L-Aspartate 4-semialdehyde. L-Aspartate 4-semialdehyde + Orthophosphate + NADP+ <=> 4-Phospho-L-aspartate + NADPH + H+ (R02291, EC 1.2.1.11). Catalysed by aspartate-semialdehyde dehydrogenase: Maeo_1369.
- Dimethylamine <=> 2-(Methylthio)ethanesulfonate. Dimethylamine + Coenzyme M <=> 2-(Methylthio)ethanesulfonate + Methylamine (R09999, EC 2.1.1.247, 2.1.1.249). Catalysed by dimethylamine corrinoid protein: Maeo_0597.
- 3'-Phosphoadenylyl sulfate <=> Sulfite. Thioredoxin + 3'-Phosphoadenylyl sulfate <=> Thioredoxin disulfide + Sulfite + Adenosine 3',5'-bisphosphate (R02021, EC 1.8.4.8). Catalysed by phosphoadenosine phosphosulfate reductase: Maeo_1177.
- Acetate <=> Acetyl-CoA. ATP + Acetate + CoA <=> ADP + Acetyl-CoA + Orthophosphate (R00229, EC 6.2.1.13). Catalysed by acetate---CoA ligase (ADP-forming): Maeo_0034.
- Acetylene <=> Ethylene. Acetylene + Reduced ferredoxin + 2 H+ + ATP + H2O <=> Ethylene + Oxidized ferredoxin + ADP + Orthophosphate (R05496, EC 1.18.6.1). Catalysed by nitrogenase molybdenum-iron protein alpha chain: Maeo_1427, Maeo_1431; nitrogenase iron protein NifH: Maeo_0506, Maeo_1224, Maeo_1434; nitrogenase molybdenum-iron protein beta chain: Maeo_1426, Maeo_1430.
- Pyruvate <=> Phosphoenolpyruvate. ATP + Pyruvate <=> ADP + Phosphoenolpyruvate (R00200, EC 2.7.1.40). Catalysed by pyruvate kinase: Maeo_0544.
- Phosphoenolpyruvate <=> Enolpyruvoyl-2-diphospho-5'-guanosine. Phosphoenolpyruvate + GTP <=> Enolpyruvoyl-2-diphospho-5'-guanosine + Diphosphate (R12646, EC 2.7.7.105). Catalysed by 2-phospho-L-lactate/phosphoenolpyruvate guanylyltransferase: Maeo_0658.
- Enolpyruvoyl-2-diphospho-5'-guanosine + 7,8-Didemethyl-8-hydroxy-5-deazariboflavin <=> Dehydro coenzyme F420-0. Enolpyruvoyl-2-diphospho-5'-guanosine + 7,8-Didemethyl-8-hydroxy-5-deazariboflavin <=> GMP + Dehydro coenzyme F420-0 (R12648, EC 2.7.8.28). Catalysed by LPPG:FO 2-phospho-L-lactate transferase: Maeo_0819.
- Pyruvate <=> Acetyl-CoA. Pyruvate + CoA + NAD+ <=> Acetyl-CoA + CO2 + NADH + H+ (R00209, EC 1.2.1.104). Catalysed by dihydrolipoyl dehydrogenase: Maeo_1088.
- 2-Oxoglutarate <=> Succinyl-CoA. 2-Oxoglutarate + CoA + NAD+ <=> Succinyl-CoA + CO2 + NADH + H+ (R08549, EC 1.2.1.105). Catalysed by dihydrolipoyl dehydrogenase: Maeo_1088.
- L-Glutamate <=> L-Glutamyl-tRNA(Glu). tRNA(Glu) + L-Glutamate + ATP <=> L-Glutamyl-tRNA(Glu) + Diphosphate + AMP (R05578, EC 6.1.1.17). Catalysed by glutamyl-tRNA synthetase: Maeo_1110.
- L-Glutamyl-tRNA(Glu) <=> (S)-4-Amino-5-oxopentanoate. L-Glutamyl-tRNA(Glu) + NADPH + H+ <=> (S)-4-Amino-5-oxopentanoate + tRNA(Glu) + NADP+ (R04109, EC 1.2.1.70). Catalysed by glutamyl-tRNA reductase: Maeo_0052.
- (S)-4-Amino-5-oxopentanoate <=> 5-Aminolevulinate. 5-Aminolevulinate <=> (S)-4-Amino-5-oxopentanoate (R02272, EC 5.4.3.8). Catalysed by glutamate-1-semialdehyde 2,1-aminomutase: Maeo_1208.
- 5-Aminolevulinate <=> Porphobilinogen. 2 5-Aminolevulinate <=> Porphobilinogen + 2 H2O (R00036, EC 4.2.1.24). Catalysed by porphobilinogen synthase: Maeo_0916.
- Porphobilinogen <=> Hydroxymethylbilane. 4 Porphobilinogen + H2O <=> Hydroxymethylbilane + 4 Ammonia (R00084, EC 2.5.1.61). Catalysed by hydroxymethylbilane synthase: Maeo_1324.
- Hydroxymethylbilane <=> Uroporphyrinogen III. Hydroxymethylbilane <=> Uroporphyrinogen III + H2O (R03165, EC 4.2.1.75). Catalysed by uroporphyrinogen-III synthase: Maeo_0075.
- Uroporphyrinogen III <=> Precorrin 2. 2 S-Adenosyl-L-methionine + Uroporphyrinogen III <=> 2 S-Adenosyl-L-homocysteine + Precorrin 2 (R03194, EC 2.1.1.107). Catalysed by uroporphyrin-III C-methyltransferase: Maeo_0861.
- 3-Phospho-D-glycerate <=> 3-Phosphonooxypyruvate. 3-Phospho-D-glycerate + NAD+ <=> 3-Phosphonooxypyruvate + NADH + H+ (R01513, EC 1.1.1.95). Catalysed by D-3-phosphoglycerate dehydrogenase / 2-oxoglutarate reductase: Maeo_0567.
- D-Glyceraldehyde 3-phosphate <=> 3-Phospho-D-glycerate. D-Glyceraldehyde 3-phosphate + H2O + 2 Oxidized ferredoxin <=> 3-Phospho-D-glycerate + 2 H+ + 2 Reduced ferredoxin (R07159, EC 1.2.7.6). Catalysed by glyceraldehyde-3-phosphate dehydrogenase (ferredoxin): Maeo_0444.
- D-Fructose 6-phosphate <=> D-Fructose 1,6-bisphosphate. ADP + D-Fructose 6-phosphate <=> AMP + D-Fructose 1,6-bisphosphate (R05805, EC 2.7.1.146). Catalysed by ADP-dependent phosphofructokinase/glucokinase: Maeo_0005.
- D-Ribose 5-phosphate <=> 5-Phospho-alpha-D-ribose 1-diphosphate. ATP + D-Ribose 5-phosphate <=> AMP + 5-Phospho-alpha-D-ribose 1-diphosphate (R01049, EC 2.7.6.1). Catalysed by ribose-phosphate pyrophosphokinase: Maeo_0167.
- L-Serine <=> 5,10-Methylenetetrahydromethanopterin. L-Serine + 5,6,7,8-Tetrahydromethanopterin <=> 5,10-Methylenetetrahydromethanopterin + Glycine + H2O (R09099, EC 2.1.2.1). Catalysed by glycine hydroxymethyltransferase: Maeo_1046.
- 2-Phospho-D-glycerate <=> 3-Phospho-D-glycerate (R01518, EC 5.4.2.12). Catalysed by 2,3-bisphosphoglycerate-independent phosphoglycerate mutase: Maeo_0182, Maeo_0339.
- alpha-D-Glucose 6-phosphate <=> beta-D-Fructose 6-phosphate (R02740, EC 5.3.1.9). Catalysed by glucose-6-phosphate isomerase: Maeo_0006.
- 4-Hydroxybenzoate <=> Phenol. 4-Hydroxybenzoate <=> Phenol + CO2 (R01238, EC 4.1.1.61). Catalysed by flavin prenyltransferase: Maeo_1261.
- Formate <=> CO2. Formate + Coenzyme F420 <=> CO2 + Reduced coenzyme F420 (R10797, EC 1.17.98.3). Catalysed by formate dehydrogenase (coenzyme F420) beta subunit: Maeo_0577; formate dehydrogenase (coenzyme F420) alpha subunit: Maeo_0578.
- Formylmethanofuran <=> Formate. Formylmethanofuran + H2O <=> Formate + Methanofuran (R08060, EC 1.2.7.12). Catalysed by formylmethanofuran dehydrogenase subunit A: Maeo_0083, Maeo_1443; formylmethanofuran dehydrogenase subunit B: Maeo_0085, Maeo_0100, Maeo_1462; formylmethanofuran dehydrogenase subunit C: Maeo_0084, Maeo_1442; formylmethanofuran dehydrogenase subunit D: Maeo_0101, Maeo_1463; 4Fe-4S ferredoxin: Maeo_0635; 4Fe-4S ferredoxin: Maeo_0634; 4Fe-4S ferredoxin: Maeo_0633; formylmethanofuran dehydrogenase subunit E: Maeo_0082, Maeo_0860.
- Links Coenzyme M + 5-Methyl-H4SPT and 2-(Methylthio)ethanesulfonate + Tetrahydrosarcinapterin. 5-Methyl-H4SPT + Coenzyme M + 2 Sodium cation(side 1) <=> Tetrahydrosarcinapterin + 2-(Methylthio)ethanesulfonate + 2 Sodium cation(side 2) (R12291, EC 7.2.1.4). Catalysed by tetrahydromethanopterin S-methyltransferase subunit A: Maeo_1273, Maeo_1274; tetrahydromethanopterin S-methyltransferase subunit B: Maeo_1272; tetrahydromethanopterin S-methyltransferase subunit C: Maeo_1271; tetrahydromethanopterin S-methyltransferase subunit D: Maeo_1270; tetrahydromethanopterin S-methyltransferase subunit E: Maeo_1269; tetrahydromethanopterin S-methyltransferase subunit G: Maeo_1275; tetrahydromethanopterin S-methyltransferase subunit H: Maeo_1276.
- Formaldehyde <=> 5,10-Methylenetetrahydromethanopterin. 5,6,7,8-Tetrahydromethanopterin + Formaldehyde <=> 5,10-Methylenetetrahydromethanopterin + H2O (R08058, EC 4.2.1.147). Catalysed by bifunctional enzyme Fae/Hps: Maeo_0614.
- Coenzyme F420 <=> Reduced coenzyme F420. Coenzyme F420 + Hydrogen <=> Reduced coenzyme F420 (R03025, EC 1.12.98.1). Catalysed by coenzyme F420 hydrogenase subunit alpha: Maeo_1045; coenzyme F420 hydrogenase subunit beta: Maeo_1042, Maeo_1303; coenzyme F420 hydrogenase subunit gamma: Maeo_1043.
- Coenzyme F420 <=> Coenzyme F420-3. ATP + Coenzyme F420 + L-Glutamate <=> ADP + Coenzyme F420-3 + Orthophosphate (R09401, EC 6.3.2.32). Catalysed by gamma-F420-2:alpha-L-glutamate ligase: Maeo_1379.
- L-Aspartate 4-semialdehyde <=> (2S,4S)-4-Hydroxy-2,3,4,5-tetrahydrodipicolinate. L-Aspartate 4-semialdehyde + Pyruvate <=> (2S,4S)-4-Hydroxy-2,3,4,5-tetrahydrodipicolinate + H2O (R10147, EC 4.3.3.7). Catalysed by 4-hydroxy-tetrahydrodipicolinate synthase: Maeo_0908.
- Ammonia <=> L-Glutamine. ATP + L-Glutamate + Ammonia <=> ADP + Orthophosphate + L-Glutamine (R00253, EC 6.3.1.2). Catalysed by glutamine synthetase: Maeo_0150.
- Nitrogen <=> Ammonia. 16 ATP + Nitrogen + 8 Reduced ferredoxin + 8 H+ + 16 H2O <=> 16 Orthophosphate + 16 ADP + 8 Oxidized ferredoxin + 2 Ammonia + Hydrogen (R05185, EC 1.18.6.1). Catalysed by nitrogenase molybdenum-iron protein alpha chain: Maeo_1427, Maeo_1431; nitrogenase iron protein NifH: Maeo_0506, Maeo_1224, Maeo_1434; nitrogenase molybdenum-iron protein beta chain: Maeo_1426, Maeo_1430.
- D-Glucose 1-phosphate <=> UDP-glucose. UTP + D-Glucose 1-phosphate <=> Diphosphate + UDP-glucose (R00289, EC 2.7.7.9). Catalysed by UTP--glucose-1-phosphate uridylyltransferase: Maeo_0377.
- UDP-glucose <=> UDP-glucuronate. UDP-glucose + H2O + 2 NAD+ <=> UDP-glucuronate + 2 NADH + 2 H+ (R00286, EC 1.1.1.22). Catalysed by UDPglucose 6-dehydrogenase: Maeo_0414.
- O-Phospho-L-serine <=> L-Serine. O-Phospho-L-serine + H2O <=> L-Serine + Orthophosphate (R00582, EC 3.1.3.3). Catalysed by phosphoserine phosphatase: Maeo_1052.
- D-Fructose 1-phosphate <=> Glycerone phosphate. D-Fructose 1-phosphate <=> Glycerone phosphate + D-Glyceraldehyde (R02568, EC 4.1.2.13). Catalysed by fructose 1,6-bisphosphate aldolase/phosphatase: Maeo_0171; fructose-bisphosphate aldolase / 6-deoxy-5-ketofructose 1-phosphate synthase: Maeo_0690; fructose-bisphosphate aldolase / 2-amino-3,7-dideoxy-D-threo-hept-6-ulosonate synthase: Maeo_0316.
- beta-D-Glucose <=> beta-D-Glucose 6-phosphate. beta-D-Glucose + ADP <=> beta-D-Glucose 6-phosphate + AMP (R09086, EC 2.7.1.147). Catalysed by ADP-dependent phosphofructokinase/glucokinase: Maeo_0005.
- alpha-D-Glucose <=> alpha-D-Glucose 6-phosphate. alpha-D-Glucose + ADP <=> alpha-D-Glucose 6-phosphate + AMP (R09085, EC 2.7.1.147). Catalysed by ADP-dependent phosphofructokinase/glucokinase: Maeo_0005.
- Benzoyl phosphate <=> Benzoate. Benzoyl phosphate + H2O <=> Benzoate + Orthophosphate (R01421, EC 3.6.1.7). Catalysed by acylphosphatase: Maeo_0249.
- L-Homoserine <=> O-Phospho-L-homoserine. ATP + L-Homoserine <=> ADP + O-Phospho-L-homoserine (R01771, EC 2.7.1.39). Catalysed by homoserine kinase: Maeo_0833.
- O-Phospho-L-homoserine <=> L-Threonine. O-Phospho-L-homoserine + H2O <=> L-Threonine + Orthophosphate (R01466, EC 4.2.3.1). Catalysed by threonine synthase: Maeo_0346.
- L-Homoserine <=> L-Aspartate 4-semialdehyde. L-Homoserine + NAD+ <=> L-Aspartate 4-semialdehyde + NADH + H+ (R01773, EC 1.1.1.3). Catalysed by homoserine dehydrogenase: Maeo_1209.
- L-Homoserine <=> L-Aspartate 4-semialdehyde. L-Homoserine + NADP+ <=> L-Aspartate 4-semialdehyde + NADPH + H+ (R01775, EC 1.1.1.3). Catalysed by homoserine dehydrogenase: Maeo_1209.
- (S)-Lactaldehyde <=> (S)-Lactate. (S)-Lactaldehyde + NAD+ + H2O <=> (S)-Lactate + NADH + H+ (R01446, EC 1.2.1.22). Catalysed by lactaldehyde dehydrogenase: Maeo_1030.
- N-Succinyl-LL-2,6-diaminoheptanedioate <=> LL-2,6-Diaminoheptanedioate. N-Succinyl-LL-2,6-diaminoheptanedioate + H2O <=> Succinate + LL-2,6-Diaminoheptanedioate (R02734, EC 3.5.1.18). Catalysed by succinyl-diaminopimelate desuccinylase: Maeo_0836.
- LL-2,6-Diaminoheptanedioate <=> meso-2,6-Diaminoheptanedioate (R02735, EC 5.1.1.7). Catalysed by diaminopimelate epimerase: Maeo_0204.
- meso-2,6-Diaminoheptanedioate <=> L-Lysine. meso-2,6-Diaminoheptanedioate <=> L-Lysine + CO2 (R00451, EC 4.1.1.20). Catalysed by diaminopimelate decarboxylase: Maeo_0207.
- L-Fuculose 1-phosphate <=> (S)-Lactaldehyde + Glycerone phosphate. L-Fuculose 1-phosphate <=> Glycerone phosphate + (S)-Lactaldehyde (R02262, EC 4.1.2.17). Catalysed by L-fuculose-phosphate aldolase: Maeo_0198.
- 2,3,4,5-Tetrahydrodipicolinate <=> (2S,4S)-4-Hydroxy-2,3,4,5-tetrahydrodipicolinate. 2,3,4,5-Tetrahydrodipicolinate + NAD+ + H2O <=> (2S,4S)-4-Hydroxy-2,3,4,5-tetrahydrodipicolinate + NADH + H+ (R04198, EC 1.17.1.8). Catalysed by 4-hydroxy-tetrahydrodipicolinate reductase: Maeo_0670.
- 2,3,4,5-Tetrahydrodipicolinate <=> (2S,4S)-4-Hydroxy-2,3,4,5-tetrahydrodipicolinate. 2,3,4,5-Tetrahydrodipicolinate + NADP+ + H2O <=> (2S,4S)-4-Hydroxy-2,3,4,5-tetrahydrodipicolinate + NADPH + H+ (R04199, EC 1.17.1.8). Catalysed by 4-hydroxy-tetrahydrodipicolinate reductase: Maeo_0670.
- N-Succinyl-LL-2,6-diaminoheptanedioate <=> N-Succinyl-2-L-amino-6-oxoheptanedioate. N-Succinyl-LL-2,6-diaminoheptanedioate + 2-Oxoglutarate <=> N-Succinyl-2-L-amino-6-oxoheptanedioate + L-Glutamate (R04475, EC 2.6.1.17). Catalysed by acetylornithine/N-succinyldiaminopimelate aminotransferase: Maeo_0640.
- 2,4-Diamino-6-nitrotoluene <=> 2,4-Diamino-6-hydroxylaminotoluene (R08034, EC 1.2.7.1). Catalysed by pyruvate ferredoxin oxidoreductase alpha subunit: Maeo_0464, Maeo_1283; pyruvate ferredoxin oxidoreductase beta subunit: Maeo_0465, Maeo_1284; pyruvate ferredoxin oxidoreductase delta subunit: Maeo_0463, Maeo_1282; pyruvate ferredoxin oxidoreductase gamma subunit: Maeo_0462, Maeo_1281; anaerobic carbon-monoxide dehydrogenase iron sulfur subunit: Maeo_1285, Maeo_1286.

Other genes on the map:
- Maeo_1265: methyl-coenzyme M reductase subunit D [K03422]

Modules complete in this genome:
- Coenzyme M biosynthesis (M00358)
- Pentose phosphate pathway, non-oxidative phase, fructose-6P => ribose-5P (M00007)
- F420 biosynthesis, archaea (M00378)
- Incomplete reductive citrate cycle, acetyl-CoA => oxoglutarate (M00620)
- Acetyl-CoA pathway, CO2 => acetyl-CoA (M00422)
- 2-Oxocarboxylic acid chain extension, 2-oxoglutarate => 2-oxoadipate => 2-oxopimelate => 2-oxosuberate (M00608)
- Methanogenesis, CO2 => methane (M00567)
- Pentose phosphate pathway, archaea, fructose-6P => ribose-5P (M00580)
- Nitrogen fixation, nitrogen => ammonia (M00175)

Related pathways:
- Glycolysis / Gluconeogenesis; Citrate cycle (TCA cycle); Pentose phosphate pathway; Fructose and mannose metabolism; Ascorbate and aldarate metabolism; Purine metabolism; Glycine, serine and threonine metabolism; Lysine biosynthesis; Lysine degradation; Tyrosine metabolism; Phenylalanine metabolism; Pyruvate metabolism; Aminobenzoate degradation; Glyoxylate and dicarboxylate metabolism; Nitrotoluene degradation; Methane metabolism; Carbon fixation by Calvin cycle; Other carbon fixation pathways; Vitamin B6 metabolism; Nicotinate and nicotinamide metabolism; Nitrogen metabolism; Sulfur metabolism
